495.31 (emmamglass/PATHGENN): Phenylalanine, tyrosine and tryptophan biosynthesis
Organism: Neisseria elongata
19 reactions and 23 genes.
The model file names no subsystems; reactions are grouped by the subsystem or pathway that their identifiers have in BiGG, VMH, KEGG or MetaCyc, so a group may be only a fragment of its pathway.
Gene identifiers with a prefix, such as bbay:A4V04_08065, appear to be sequence matches in KEGG and can belong to other species.

- Pretyrosine + H+ → L-Phenylalanine + H2O + CO2 in the cytosol. L-Arogenate hydro-lyase (decarboxylating) (EC 4.2.1.51, 4.2.1.91), encoded by bbay:A4V04_08065 or nel:NELON_07990 or fva:FV113G1_16900.
- Oxaloacetate + Pretyrosine ⇌ L-Aspartate + Prephenate in the cytosol. L-arogenate:2-oxoglutarate aminotransferase (EC 2.6.1.57, 2.6.1.78), encoded by nel:NELON_02155 or mdv:C5Q96_00430.
- Prephenate + H+ → Phenylpyruvate + H2O + CO2 in the cytosol. Prephenate Dehydratase (EC 4.2.1.51, 4.2.1.91), encoded by bbay:A4V04_08065 or nel:NELON_07990 or fva:FV113G1_16900.
- NAD + Prephenate → NADH + CO2 + p-hydroxyphenylpyruvate in the cytosol. Prephenate Dehydrogenase (EC 1.3.1.12), encoded by nel:NELON_03535.
- Shikimate + NADP ⇌ 3-Dehydroshikimate + NADPH + H+ in the cytosol. Shikimate 5-Dehydrogenase (EC 1.1.1.25, 1.1.1.282), encoded by nla:NLA_4190.
- 5-Dehydroquinate ⇌ H2O + 3-Dehydroshikimate in the cytosol. 3-DEHYDROQUINATE-DEHYDRATASE-RXN (EC 4.2.1.10), encoded by nel:NELON_01135.
- ATP + Shikimate ⇌ 3-phosphoshikimate + ADP + H+ in the cytosol. ATP:shikimate 3-phosphotransferase (EC 2.7.1.71), encoded by nel:NELON_04200 or cgra:CGRAC_1810.
- Phosphoenolpyruvate + 3-phosphoshikimate → 5-O--1-Carboxyvinyl-3-phosphoshikimate + Phosphate in the cytosol. 3-Phosphoshikimate 1-Carboxyvinyltransferase (EC 2.5.1.19), encoded by nel:NELON_04770.
- 5-O--1-Carboxyvinyl-3-phosphoshikimate → Phosphate + Chorismate in the cytosol. Chorismate Synthase (EC 4.2.3.5), encoded by nel:NELON_05825.
- L-Glutamine + Chorismate → Pyruvate + L-Glutamate + H+ + Anthranilate in the cytosol. ANS (EC 4.1.3.27), encoded by nmj:NM96_03985 or nel:NELON_05055.
- Anthranilate + PRPP → N-5-phosphoribosyl-anthranilate + PPi + H+ in the cytosol. ANPRT (EC 2.4.2.18), encoded by daa:AKL17_1428 or nel:NELON_08830.
- N-5-phosphoribosyl-anthranilate ⇌ 1-(2-carboxyphenylamino)-1-deoxyribulose 5-phosphate in the cytosol. Pra Isomerase (EC 5.3.1.24), encoded by nel:NELON_09165.
- H+ + 1-(2-carboxyphenylamino)-1-deoxyribulose 5-phosphate → H2O + CO2 + Indoleglycerol phosphate in the cytosol. 1-(2-Carboxyphenylamino)-1-deoxy-D-ribulose-5-phosphate (EC 4.1.1.48), encoded by nel:NELON_10520.
- Indoleglycerol phosphate ⇌ indol + Glyceraldehyde3-phosphate in the cytosol. (1S,2R)-1-C-(Indol-3-Yl)Glycerol 3-Phosphate D-Glyceraldehyde-3-Phosphate-Lyase (EC 4.1.2.8, 4.2.1.20), encoded by nel:NELON_06770 or nsi:A6J88_13665.
- L-Serine + indol → L-Tryptophan + H2O in the cytosol. L-Serine hydro-lyase (adding indoleglycerol-phosphate) (EC 4.2.1.122, 4.2.1.20), encoded by nel:NELON_06770 or nsi:A6J88_13665.
- NH3 + Chorismate → H2O + Pyruvate + H+ + Anthranilate in the cytosol. Chorismate Pyruvate-Lyase (Amino-Accepting; Anthranilate-Forming) (EC 4.1.3.27), encoded by nmj:NM96_03985 or nel:NELON_05055.
- Chorismate → Prephenate in the cytosol. Chorismate Mutase (EC 5.4.99.5), encoded by nel:NELON_07990.
- D-Erythrose4-phosphate + H2O + Phosphoenolpyruvate → DAHP + Phosphate in the cytosol. Dahpsyn-Rxn.N (EC 2.5.1.54, 4.1.2.15), encoded by nel:NELON_11165 or nel:NELON_10530.
- DAHP → Phosphate + 5-Dehydroquinate in the cytosol. 3-Dehydroquinate-Synthase-Rxn.D (EC 4.2.3.4), encoded by nel:NELON_04205.